Peptide metabolism in Bifidobacterium catenulatum DSM 16992
Subsystem of AGORA 1.03 Bifidobacterium catenulatum DSM 16992, a genome-scale metabolic model of Bifidobacterium catenulatum DSM 16992. It holds 18 reactions and 3 genes.

1. Hydrolysis of L-alanyl-L-aspartate
   L-alanyl-L-aspartate + H2O ⇌ L-alanine + L-aspartate(1-)  (cytosol)
   Genes: 566552.4.peg.1191 or 566552.4.peg.318 or (566552.4.peg.318 and 566552.4.peg.987)

2. Hydrolysis of L-alanyl-L-glutamine
   L-alanyl-L-glutamine + H2O ⇌ L-alanine + L-glutamine  (cytosol)
   Genes: 566552.4.peg.1191 or 566552.4.peg.318 or (566552.4.peg.318 and 566552.4.peg.987)

3. Hydrolysis of L-alanyl-L-glutamate
   L-alanyl-L-glutamate + H2O ⇌ L-alanine + L-glutamate(1-)  (cytosol)
   Genes: 566552.4.peg.1191 or 566552.4.peg.318 or (566552.4.peg.318 and 566552.4.peg.987)

4. Hydrolysis of L-alanylglycine
   L-alanylglycine + H2O ⇌ L-alanine + Glycine  (cytosol)
   Genes: 566552.4.peg.1191 or 566552.4.peg.318 or (566552.4.peg.318 and 566552.4.peg.987)

5. Hydrolysis of L-alanyl-L-histidine
   L-alanyl-L-histidine + H2O ⇌ L-alanine + L-histidine  (cytosol)
   Genes: 566552.4.peg.1191 or 566552.4.peg.318 or (566552.4.peg.318 and 566552.4.peg.987)

6. Hydrolysis of L-alanyl-L-leucine
   L-alanyl-L-leucine + H2O ⇌ L-alanine + L-leucine  (cytosol)
   Genes: 566552.4.peg.1191 or 566552.4.peg.318 or (566552.4.peg.318 and 566552.4.peg.987)

7. Hydrolysis of L-alanyl-L-threonine
   L-alanyl-L-threonine + H2O ⇌ L-alanine + L-threonine  (cytosol)
   Genes: 566552.4.peg.1191 or 566552.4.peg.318 or (566552.4.peg.318 and 566552.4.peg.987)

8. Hydrolysis of L-methionyl-L-alanine
   H2O + L-methionyl-L-alanine ⇌ L-alanine + L-methionine  (cytosol)
   Genes: 566552.4.peg.1191 or 566552.4.peg.318 or (566552.4.peg.318 and 566552.4.peg.987)

9. Hydrolysis of Glycyl-L-methionine
   Glycyl-L-methionine + H2O ⇌ Glycine + L-methionine  (cytosol)
   Genes: 566552.4.peg.1191 or 566552.4.peg.318 or (566552.4.peg.318 and 566552.4.peg.987)

10. Hydrolysis of Glycyl-L-asparagine
   Glycyl-L-asparagine + H2O ⇌ L-asparagine + Glycine  (cytosol)
   Genes: 566552.4.peg.1191 or 566552.4.peg.318 or (566552.4.peg.318 and 566552.4.peg.987)

11. Hydrolysis of Glycyl-L-aspartate
   Glycyl-L-aspartate + H2O ⇌ L-aspartate(1-) + Glycine  (cytosol)
   Genes: 566552.4.peg.1191 or 566552.4.peg.318 or (566552.4.peg.318 and 566552.4.peg.987)

12. Hydrolysis of Glycyl-L-glutamine
   Glycyl-L-glutamine + H2O ⇌ L-glutamine + Glycine  (cytosol)
   Genes: 566552.4.peg.1191 or 566552.4.peg.318 or (566552.4.peg.318 and 566552.4.peg.987)

13. Hydrolysis of Glycyl-L-glutamate
   Glycyl-L-glutamate + H2O ⇌ L-glutamate(1-) + Glycine  (cytosol)
   Genes: 566552.4.peg.1191 or 566552.4.peg.318 or (566552.4.peg.318 and 566552.4.peg.987)

14. Hydrolysis of Glycylleucine, EC 3.4.11.2
   Glycylleucine + H2O ⇌ Glycine + L-leucine  (cytosol)
   Genes: 566552.4.peg.1191 or 566552.4.peg.318 or (566552.4.peg.318 and 566552.4.peg.987)

15. Hydrolysis of Glycylphenylalanine, EC 3.4.11.2, 3.4.13
   Glycylphenylalanine + H2O ⇌ Glycine + L-phenylalanine  (cytosol)
   Genes: 566552.4.peg.1191 or 566552.4.peg.318 or (566552.4.peg.318 and 566552.4.peg.987)

16. Hydrolysis of Prolylglycine, EC 3.4.13.18
   Glycylproline + H2O ⇌ Glycine + L-proline  (cytosol)
   Genes: 566552.4.peg.1191 or 566552.4.peg.318 or (566552.4.peg.318 and 566552.4.peg.987)

17. Hydrolysis of Glycyl-L-tyrosine
   Glycyl-L-tyrosine + H2O ⇌ Glycine + L-tyrosine  (cytosol)
   Genes: 566552.4.peg.1191 or 566552.4.peg.318 or (566552.4.peg.318 and 566552.4.peg.987)

18. Gly-Cys aminopeptidase
   Gly-Cys + H2O → L-cysteine + Glycine  (cytosol)
   Genes: 566552.4.peg.1191 or 566552.4.peg.318 or (566552.4.peg.318 and 566552.4.peg.987)

Genes: 566552.4.peg.1191, 566552.4.peg.318, 566552.4.peg.987